Leuconostoc citreum 1300 LCIT 132 3537 30873 (ModelSEED/AGORA2_models): Membrane Lipid Metabolism
Organism: Leuconostoc citreum
3 reactions and 4 genes.
The model file names no subsystems; reactions are grouped by the subsystem or pathway that their identifiers have in BiGG, VMH, KEGG or MetaCyc, so a group may be only a fragment of its pathway.

1. Acetyl Coenzyme A Acp Transacylase, EC 2.3.1.38
   acyl carrier protein + Acetyl-CoA <-> Acetyl-ACP + CoA  (cytoplasm)
   Genes: ADC70_RS03160 and (ADC70_RS08085 or ADC70_RS03185)

2. beta-ketoacyl-ACP synthase, EC 2.3.1.41
   Acetyl-ACP + H+ + Malonyl-[acyl-carrier protein] -> acyl carrier protein + Acetoacetyl-ACP + CO2  (cytoplasm)
   Genes: (ADC70_RS03185 or ADC70_RS08085) and ADC70_RS03160

3. Malonyl Coenzyme A-Acp Transacylase, EC 2.3.1.85
   acyl carrier protein + Malonyl-CoA <-> CoA + Malonyl-[acyl-carrier protein]  (cytoplasm)
   Genes: ADC70_RS03170

Genes: ADC70_RS03160, ADC70_RS08085, ADC70_RS03185, ADC70_RS03170